AGORA2 Lactobacillus paracasei LPC 37: Pentose phosphate pathway
Organism: Lactobacillus paracasei LPC 37
23 reactions and 47 genes.
Reactions are grouped by the subsystem they have in other AGORA2 strains.

- ATP + 2-deoxy-D-ribose -> 2-deoxy-D-ribose 5-phosphate(2-) + ADP + proton in the cytoplasm. Deoxyribokinase (EC 2.7.1.15), encoded by LCALPC37_RS01130 or WP_003563212.1.
- 2-deoxy-D-ribose 5-phosphate(2-) <-> Acetaldehyde + Glyceraldehyde 3-phosphate in the cytoplasm. 2-Deoxy-D-ribose-5-phosphate acetaldehyde-lyase (EC 4.1.2.4), encoded by LCALPC37_RS07470 or LCALPC37_RS01380 or WP_003586807.1 or WP_003577679.1.
- 2-Dehydro-3-deoxy-D-gluconate 6-phosphate <-> Glyceraldehyde 3-phosphate + Pyruvate in the cytoplasm. 2-dehydro-3-deoxy-D-gluconate-6-phosphate (EC 4.1.2.14), encoded by 1051656.3.1464_1.peg or 1051656.3.1662_1.peg or 1051656.3.2026_1.peg or 1051656.3.2027_1.peg or 1051656.3.511_1.peg.
- Glyceraldehyde 3-phosphate + Sedoheptulose 7-phosphate <-> D-Erythrose 4-phosphate + D-Fructose 6-phosphate in the cytoplasm. Transaldolase (EC 2.2.1.2), encoded by 1051656.3.1673_41.peg.
- Sedoheptulose 1,7-bisphosphate <-> Dihydroxyacetone phosphate + D-Erythrose 4-phosphate in the cytoplasm. Sedoheptulose 1,7-bisphosphate D-glyceraldehyde-3-phosphate-lyase (EC 4.1.2.13), encoded by LCALPC37_RS13085 or LCALPC37_RS11135 or LCALPC37_RS04300 or LCALPC37_RS05695 or LCALPC37_RS11635 or LCALPC37_RS12925.
- 2-Deoxy-D-ribose 1-phosphate <-> 2-deoxy-D-ribose 5-phosphate(2-) in the cytoplasm. 2-Deoxy-D-Ribose 1-Phosphate 1, 5-Phosphomutase Ec:5.4.2.7, encoded by LCALPC37_RS01375 or WP_003577427.1.
- beta-D-glucose 6-phosphate + Nicotinamide adenine dinucleotide phosphate <-> 6-phospho-D-glucono-1,5-lactone + proton + Nicotinamide adenine dinucleotide phosphate - reduced in the cytoplasm. beta-D-Glucose-6-phosphateNADP+ 1-oxoreductase (EC 1.1.1.49), encoded by 1051656.3.2234_46.peg.
- 6-phospho-D-glucono-1,5-lactone + Water -> 6-Phospho-D-gluconate + proton in the cytoplasm. 6-Phosphogluconolactonase (EC 3.1.1.31), encoded by 1051656.3.895_32.peg.
- 6-Phospho-D-gluconate + Nicotinamide adenine dinucleotide phosphate -> Carbon dioxide + Nicotinamide adenine dinucleotide phosphate - reduced + D-ribulose 5-phosphate(2-) in the cytoplasm. Phosphogluconate Dehydrogenase (EC 1.1.1.351, 1.1.1.44), encoded by 1051656.3.1820_18.peg or 1051656.3.775_18.peg.
- D-ribulose 5-phosphate(2-) <-> D-xylulose 5-phosphate(2-) in the cytoplasm. Ribulose 5-Phosphate 3-Epimerase (EC 5.1.3.1), encoded by LCALPC37_RS10625 or WP_003564711.1.
- hydrogenphosphate + D-xylulose 5-phosphate(2-) -> Acetyl phosphate + Glyceraldehyde 3-phosphate + Water in the cytoplasm. D-Xylulose 5-phosphate D-glyceraldehyde-3-phosphate-lyase (EC 4.1.2.22), encoded by LCALPC37_RS12745 or WP_003586507.1 or WP_003581401.1 or LCALPC37_RS06235.
- alpha-D-Ribose 5-phosphate <-> D-ribulose 5-phosphate(2-) in the cytoplasm. Ribose-5-Phosphate Isomerase (EC 5.3.1.6), encoded by 1051656.3.1466_39.peg or 1051656.3.1645_39.peg.
- D-Glucose 6-phosphate + Nicotinamide adenine dinucleotide phosphate -> 6-phospho-D-glucono-1,5-lactone + proton + Nicotinamide adenine dinucleotide phosphate - reduced in the cytoplasm. glucose 6-phosphate dehydrogenase, encoded by 1051656.3.2234_46.peg.
- ATP + D-gluconate -> 6-Phospho-D-gluconate + ADP + proton in the cytoplasm. gluconokinase (EC 2.7.1.12), encoded by LCALPC37_RS08850 or LCALPC37_RS08850.
- beta D-glucose + Nicotinamide adenine dinucleotide <-> Gluconolactone + proton + Nicotinamide adenine dinucleotide - reduced in the cytoplasm. beta-D-Glucose:NAD+ 1-oxoreductase (EC 1.1.1.47), encoded by 1051656.3.2299_16.peg or 1051656.3.415_16.peg.
- beta D-glucose + Nicotinamide adenine dinucleotide phosphate <-> Gluconolactone + proton + Nicotinamide adenine dinucleotide phosphate - reduced in the cytoplasm. beta-D-Glucose:NADP+ 1-oxoreductase (EC 1.1.1.47), encoded by 1051656.3.2299_16.peg or 1051656.3.415_16.peg.
- Sedoheptulose + ATP <-> Sedoheptulose 1-phosphate + ADP + proton in the cytoplasm. ATP:Sedoheptulose 1-Phosphotransferase (EC 2.7.1.3), encoded by LCALPC37_RS01780.
- ATP + Sedoheptulose 7-phosphate -> ADP + proton + Sedoheptulose 1,7-bisphosphate in the cytoplasm. ATPSedoheptulose 7-phosphate 1-phosphotransferase (EC 2.7.1.11), encoded by LCALPC37_RS07815 or LCALPC37_RS13540.
- alpha-D-Ribose 1-phosphate <-> alpha-D-Ribose 5-phosphate in the cytoplasm. Phosphopentomutase (EC 5.4.2.-, 5.4.2.2, 5.4.2.7), encoded by WP_003577427.1 or LCALPC37_RS01375 or WP_003569588.1 or LCALPC37_RS09445.
- ATP + alpha-D-Ribose 5-phosphate <-> AMP + proton + 5-Phospho-alpha-D-ribose 1-diphosphate in the cytoplasm. Phosphoribosylpyrophosphate Synthetase (EC 2.7.6.1), encoded by LCALPC37_RS10955 or WP_003567718.1 or LCALPC37_RS05115 or WP_003568380.1.
- ATP + D-ribose -> ADP + proton + alpha-D-Ribose 5-phosphate in the cytoplasm. Ribokinase (EC 2.7.1.15), encoded by LCALPC37_RS01130 or WP_003563212.1.
- ATP + D-ribulose -> ADP + proton + D-ribulose 5-phosphate(2-) in the cytoplasm. D-Ribulokinase (EC 2.7.1.47), encoded by WP_003577548.1 or LCALPC37_RS01180.
- ATP + D-xylulose -> ADP + proton + D-xylulose 5-phosphate(2-) in the cytoplasm. Xylulokinase (EC 2.7.1.17), encoded by LCALPC37_RS13055.